Polyketide sugar unit biosynthesis in Pasteurella multocida (strain HN06)
Subsystem of Path2Models BMID000000141732, a genome-scale metabolic model of Pasteurella multocida (strain HN06). It holds 1 reaction and 1 gene.
The model assigns no subsystems; reactions are grouped by the KEGG pathway of their KEGG reaction, so a group may be only a fragment of its pathway. Arrows are two-way because the pipeline did not curate directions.

1. dTDPglucose 4,6-hydro-lyase (MNXR5009_i), EC 4.2.1.46
   H2O + dTDP-4-dehydro-6-deoxy-alpha-D-glucose ⇌ dTDP-alpha-D-glucose  (intracellular)
   Genes: PMCN06_0199